One subsystem of AGORA2 Enterococcus faecalis B1734, a genome-scale metabolic model of Enterococcus faecalis B1734, version 2.01: 3 reactions and 2 genes.

1. Phosphoglycolate Phosphatase, EC 3.1.3.18
   2-phosphonatoglycolate(3-) + H2O => glycolate + phosphate  (cytosol)
   Genes: S9K_RS17735

2. tartronate semialdehyde reductase irreversible
   2-Hydroxy-3-oxopropanoate + H+ + NADH => D-glycerate + NAD+  (cytosol)
   Genes: S9K_RS17595

3. tartronate semialdehyde reductase, NADP, EC 1.1.1.60
   2-Hydroxy-3-oxopropanoate + H+ + NADPH <=> D-glycerate + NADP+  (cytosol)
   Genes: S9K_RS17595

Genes: S9K_RS17735, S9K_RS17595

Subsystem: Glyoxylate and dicarboxylate metabolism